Recycling of Peptidoglycan Amino Acids|Protein degradation in an organism or community that the file does not name
Subsystem of TBepi3256Balanced (celawson87/reverseEcology), a genome-scale metabolic model of an organism or community that the file does not name. It holds 18 reactions and 4 genes.

- H2O + ala-L-Thr-L ⇌ L-Threonine + L-Alanine in the cytoplasm. aminopeptidase, encoded by (kb|g.236059.CDS.1600 or kb|g.236059.CDS.369) or kb|g.236059.CDS.1716 or kb|g.236059.CDS.898.
- H2O + ala-L-glu-L ⇌ L-Alanine + L-Glutamate in the cytoplasm. aminopeptidase, encoded by (kb|g.236059.CDS.1600 or kb|g.236059.CDS.369) or kb|g.236059.CDS.1716 or kb|g.236059.CDS.898.
- H2O + gly-glu-L ⇌ Glycine + L-Glutamate in the cytoplasm. aminopeptidase, encoded by (kb|g.236059.CDS.1600 or kb|g.236059.CDS.369) or kb|g.236059.CDS.1716 or kb|g.236059.CDS.898.
- H2O + gly-asp-L ⇌ Glycine + L-Aspartate in the cytoplasm. aminopeptidase (EC 3.4.13.18), encoded by (kb|g.236059.CDS.1600 or kb|g.236059.CDS.369) or kb|g.236059.CDS.1716 or kb|g.236059.CDS.898.
- H2O + Gly-Cys ⇌ Glycine + L-Cysteine in the cytoplasm. Gly-Cys aminopeptidase (EC 3.4.11.2), encoded by (kb|g.236059.CDS.1600 or kb|g.236059.CDS.369) or kb|g.236059.CDS.1716 or kb|g.236059.CDS.898.
- H2O + gly-asn-L ⇌ Glycine + L-Asparagine in the cytoplasm. aminopeptidase, encoded by (kb|g.236059.CDS.1600 or kb|g.236059.CDS.369) or kb|g.236059.CDS.1716 or kb|g.236059.CDS.898.
- H2O + Gly-Leu ⇌ Glycine + L-Leucine in the cytoplasm. Gly-Leu aminopeptidase (EC 3.4.11.2), encoded by (kb|g.236059.CDS.1600 or kb|g.236059.CDS.369) or kb|g.236059.CDS.1716 or kb|g.236059.CDS.898.
- H2O + L-alanylglycine ⇌ Glycine + L-Alanine in the cytoplasm. aminopeptidase (EC 3.4.13.18), encoded by (kb|g.236059.CDS.1600 or kb|g.236059.CDS.369) or kb|g.236059.CDS.1716 or kb|g.236059.CDS.898.
- H2O + Cys-Gly ⇌ Glycine + L-Cysteine in the cytoplasm. membrane alanyl aminopeptidase (EC 3.4.11.2, 3.4.11.1, 3.4.11.23, 3.4.13.3), encoded by (kb|g.236059.CDS.1600 or kb|g.236059.CDS.369) or kb|g.236059.CDS.1716 or kb|g.236059.CDS.898.
- H2O + Gly-Gln ⇌ Glycine + L-Glutamine in the cytoplasm. aminopeptidase (EC 3.4.13.18), encoded by (kb|g.236059.CDS.1600 or kb|g.236059.CDS.369) or kb|g.236059.CDS.1716 or kb|g.236059.CDS.898.
- H2O + Gly-Phe ⇌ Glycine + L-Phenylalanine in the cytoplasm. Gly-Phe aminopeptidase (EC 3.4.11.2), encoded by (kb|g.236059.CDS.1600 or kb|g.236059.CDS.369) or kb|g.236059.CDS.1716 or kb|g.236059.CDS.898.
- H2O + Gly-Tyr ⇌ Glycine + L-Tyrosine in the cytoplasm. Gly-Try aminopeptidase (EC 3.4.11.2), encoded by (kb|g.236059.CDS.1600 or kb|g.236059.CDS.369) or kb|g.236059.CDS.1716 or kb|g.236059.CDS.898.
- H2O + Gly-Met ⇌ Glycine + L-Methionine in the cytoplasm. aminopeptidase (EC 3.4.13.18), encoded by (kb|g.236059.CDS.1600 or kb|g.236059.CDS.369) or kb|g.236059.CDS.1716 or kb|g.236059.CDS.898.
- H2O + Ala-Gln ⇌ L-Alanine + L-Glutamine in the cytoplasm. aminopeptidase (EC 3.4.13.18), encoded by (kb|g.236059.CDS.1600 or kb|g.236059.CDS.369) or kb|g.236059.CDS.1716 or kb|g.236059.CDS.898.
- H2O + ala-L-asp-L ⇌ L-Alanine + L-Aspartate in the cytoplasm. aminopeptidase (EC 3.4.13.18), encoded by (kb|g.236059.CDS.1600 or kb|g.236059.CDS.369) or kb|g.236059.CDS.1716 or kb|g.236059.CDS.898.
- H2O + Ala-His ⇌ L-Alanine + L-Histidine in the cytoplasm. aminopeptidase (EC 3.4.13.18), encoded by (kb|g.236059.CDS.1600 or kb|g.236059.CDS.369) or kb|g.236059.CDS.1716 or kb|g.236059.CDS.898.
- H2O + gly-pro-L → Glycine + H+ + L-Proline in the cytoplasm. aminopeptidase, encoded by (kb|g.236059.CDS.1600 or kb|g.236059.CDS.369) or kb|g.236059.CDS.1716 or kb|g.236059.CDS.898.
- H2O + Ala-Leu → L-Alanine + L-Leucine in the cytoplasm. aminopeptidase (EC 3.4.13.18), encoded by (kb|g.236059.CDS.1600 or kb|g.236059.CDS.369) or kb|g.236059.CDS.1716 or kb|g.236059.CDS.898.